A KEGG organism pathway
Organism: Serratia sp. NGAS9 (Prokaryotes > Bacteria > Enterobacteria > Serratia)
Genes are placed on KEGG's reference pathway by orthology. The organism may not use every step.
Only part of this genome's gene assignments is listed here.

[Reaction sequence 1]
1) Phosphoenolpyruvate + CO2 => Oxaloacetate. Orthophosphate + Oxaloacetate <=> H2O + Phosphoenolpyruvate + CO2 (R00345, EC 4.1.1.31). Catalysed by phosphoenolpyruvate carboxylase: GUC32_23590.
2) Oxaloacetate => (S)-Malate. (S)-Malate + NAD+ <=> Oxaloacetate + NADH + H+ (R00342, EC 1.1.1.37). Catalysed by malate dehydrogenase: mdh (GUC32_01975).

[Reaction sequence 2 (genes listed for only part of it)]
1) CO2 + D-Ribulose 1,5-bisphosphate => 3-Phospho-D-glycerate. Reaction R00024.
2) 3-Phospho-D-glycerate => 3-Phospho-D-glyceroyl phosphate. ATP + 3-Phospho-D-glycerate <=> ADP + 3-Phospho-D-glyceroyl phosphate (R01512, EC 2.7.2.3). Catalysed by phosphoglycerate kinase: GUC32_20305.
3) 3-Phospho-D-glyceroyl phosphate => D-Glyceraldehyde 3-phosphate. D-Glyceraldehyde 3-phosphate + Orthophosphate + NAD+ <=> 3-Phospho-D-glyceroyl phosphate + NADH + H+ (R01061, EC 1.2.1.12). Catalysed by glyceraldehyde 3-phosphate dehydrogenase (phosphorylating): gapA (GUC32_13480), gap (GUC32_15395).
4) D-Glyceraldehyde 3-phosphate <=> Glycerone phosphate (R01015, EC 5.3.1.1). Catalysed by triosephosphate isomerase (TIM): tpiA (GUC32_23700).
5) D-Glyceraldehyde 3-phosphate + Glycerone phosphate => D-Fructose 1,6-bisphosphate. D-Fructose 1,6-bisphosphate <=> Glycerone phosphate + D-Glyceraldehyde 3-phosphate (R01068, EC 4.1.2.13). Catalysed by fructose-bisphosphate aldolase, class II: fbaA (GUC32_20300); fructose-bisphosphate aldolase, class I: fbaB (GUC32_18370).
6) D-Fructose 1,6-bisphosphate => D-Fructose 6-phosphate. D-Fructose 1,6-bisphosphate + H2O <=> D-Fructose 6-phosphate + Orthophosphate (R00762, EC 3.1.3.11). Catalysed by fructose-1,6-bisphosphatase II: glpX (GUC32_23670).
7) D-Fructose 6-phosphate + D-Glyceraldehyde 3-phosphate => D-Erythrose 4-phosphate + D-Xylulose 5-phosphate. Reaction R01067.
8) D-Erythrose 4-phosphate + Glycerone phosphate => Sedoheptulose 1,7-bisphosphate. Sedoheptulose 1,7-bisphosphate <=> Glycerone phosphate + D-Erythrose 4-phosphate (R01829, EC 4.1.2.13). Catalysed by fructose-bisphosphate aldolase, class II: fbaA; fructose-bisphosphate aldolase, class I: fbaB.
9) From the product of step 7: D-Erythrose 4-phosphate + D-Fructose 6-phosphate => Sedoheptulose 7-phosphate + D-Glyceraldehyde 3-phosphate. Sedoheptulose 7-phosphate + D-Glyceraldehyde 3-phosphate <=> D-Erythrose 4-phosphate + D-Fructose 6-phosphate (R08575, EC 2.2.1.2). Catalysed by transaldolase: tal (GUC32_03115), tal (GUC32_17940).
10) From the product of step 8: Sedoheptulose 1,7-bisphosphate => Sedoheptulose 7-phosphate. Reaction R01845.
11) Sedoheptulose 7-phosphate + D-Glyceraldehyde 3-phosphate => D-Ribose 5-phosphate + D-Xylulose 5-phosphate. Reaction R01641.
12) D-Ribose 5-phosphate <=> D-Ribulose 5-phosphate (R01056, EC 5.3.1.6). Catalysed by ribose 5-phosphate isomerase A: rpiA (GUC32_20185); ribose 5-phosphate isomerase B: rpiB (GUC32_17935).
13) From the product of step 11: D-Xylulose 5-phosphate => D-Ribulose 5-phosphate. Reaction R01529.
14) D-Ribulose 5-phosphate => D-Ribulose 1,5-bisphosphate. Reaction R01523.

[Further reactions]
Oxaloacetate => Phosphoenolpyruvate. ATP + Oxaloacetate <=> ADP + Phosphoenolpyruvate + CO2 (R00341, EC 4.1.1.49). Catalysed by phosphoenolpyruvate carboxykinase (ATP): pckA (GUC32_10275), pckA (GUC32_22850).
(S)-Malate <=> Pyruvate + CO2. (S)-Malate + NADP+ <=> Pyruvate + CO2 + NADPH + H+ (R00216, EC 1.1.1.40). Catalysed by malate dehydrogenase (oxaloacetate-decarboxylating)(NADP+): GUC32_17870.

Name of this pathway: Carbon fixation in photosynthetic organisms - Serratia sp. NGAS9
KEGG pathway sern00710
Class: Metabolism > Energy metabolism

[Modules complete in this genome]
CAM (Crassulacean acid metabolism), dark (M00168)
